Pyruvate metabolism in Campylobacter coli LMG 23341
Subsystem of AGORA2 Campylobacter coli LMG 23341, a genome-scale metabolic model of Campylobacter coli LMG 23341, version 2.01. It holds 13 reactions and 16 genes.

1. Acetyl-CoA:carbon-dioxide ligase (ADP-forming), EC 6.4.1.2
   Acetyl-CoA + Carboxybiotin-carboxyl-carrier protein => Holocarboxylase (biotin covalent bound to Lys residue of apoC) + Malonyl-CoA  (cytosol)
   Genes: CCO77_RS01380 and CCO77_RS01865

2. acetate kinase, EC 2.7.2.1
   Acetate + ATP <=> Acetyl phosphate + ADP  (cytosol)
   Genes: CCO77_RS05110 or FOC43_RS04170 [WP_002781587.1]

3. phosphotransacetylase, EC 2.3.1.8
   Acetyl-CoA + phosphate <=> Acetyl phosphate + CoA  (cytosol)
   Genes: WP_002784232.1 or CCO77_RS05105

4. (R)-Acetoin racemase
   (R)-Acetoin <=> (S)-Acetoin  (cytosol)
   Genes: rpe [WP_002783571.1] or CCO77_RS01815

5. (S)-alpha-hydroxyglutarate dehydrogenase
   NAD+ + (S)-2-Hydroxyglutarate <=> 2-Oxoglutarate + H+ + NADH  (cytosol)
   Genes: serA [WP_002781748.1]

6. alcohol dehydrogenase (glycerol), EC 1.1.1.1
   D-Glyceraldehyde + H+ + NADH <=> Glycerol + NAD+  (cytosol)
   Genes: CCO77_RS00110 or WP_002832443.1

7. D-Lactate Dehydrogenase, EC 1.1.1.28
   D-lactate + NAD+ <=> H+ + NADH + Pyruvate  (cytosol)

8. 2-aceto-2-hydroxybutanoate synthase, EC 2.2.1.6
   2-Oxobutanoate + H+ + Pyruvate => (S)-2-Aceto-2-hydroxybutanoate + CO2  (cytosol)
   Genes: FOC43_RS01170 [WP_002777609.1]

9. Pyruvate-flavodoxin oxidoreductase (EC 1.2.7.-), EC 1.2.7.1
   Acetyl-CoA + CO2 + Reduced ferredoxin <=> CoA + Oxidized ferredoxin + H+ + Pyruvate  (cytosol)
   Genes: CCO77_RS03385

10. L-Lactate dehydrogenase, irreversible
   2 Ferricytochrome c + L-lactate => 2 Ferrocytochrome C + 2 H+ + Pyruvate  (cytosol)
   Genes: CCO77_RS03665 or WP_002831617.1

11. L-Lactate dehydrogenase (ubiquinone), EC 1.1.2.3
   L-lactate + Ubiquinone-8 => Pyruvate + Ubiquinol-8  (cytosol)
   Genes: WP_002831617.1 or CCO77_RS03665

12. L-Lactate dehydrogenase (menaquinone), EC 1.1.2.3
   L-lactate + Menaquinone 8 => Menaquinol 8 + Pyruvate  (cytosol)
   Genes: CCO77_RS03665 or WP_002831617.1

13. Malic Enzyme (NADP), EC 1.1.1.40
   L-malate + NADP+ => CO2 + NADPH + Pyruvate  (cytosol)
   Genes: CCO77_RS05905

Genes: CCO77_RS01380, CCO77_RS01865, FOC43_RS01170, CCO77_RS05110, FOC43_RS04170, rpe, CCO77_RS01815, serA, CCO77_RS00110, WP_002832443.1, CCO77_RS03665, WP_002831617.1, CCO77_RS05905, CCO77_RS03385, WP_002784232.1, CCO77_RS05105